Reactions with no subsystem in Chlamydomonas reinhardtii (part 6 of 25)
Subsystem of model_alt (HerbertYao/algal-pcFBA), a genome-scale metabolic model of Chlamydomonas reinhardtii. It holds 8829 reactions and 77 genes.

1829. enzymeForm_ACCOACm_cplx_x(251)x(249)
   0.978862 cplx_x(251)x(249) -> enzyme_ACCOACm  (cytosol)

1830. enzymeForm_ACCOACm_rev_cplx_x(251)x(249)
   0.978862 cplx_x(251)x(249) -> enzyme_ACCOACm_rev  (cytosol)

1831. cplxForm_x(251)x(250)
   protein_Cre12.g519100 + protein_Cre17.g715250 -> cplx_x(251)x(250)  (cytosol)

1832. enzymeForm_ACCOACm_cplx_x(251)x(250)
   0.932188 cplx_x(251)x(250) -> enzyme_ACCOACm  (cytosol)

1833. enzymeForm_ACCOACm_rev_cplx_x(251)x(250)
   0.932188 cplx_x(251)x(250) -> enzyme_ACCOACm_rev  (cytosol)

1834. cplxForm_x(251)x(247)
   protein_Cre08.g359350 + protein_Cre17.g715250 -> cplx_x(251)x(247)  (cytosol)

1835. enzymeForm_ACCOACm_cplx_x(251)x(247)
   0.913757 cplx_x(251)x(247) -> enzyme_ACCOACm  (cytosol)

1836. enzymeForm_ACCOACm_rev_cplx_x(251)x(247)
   0.913757 cplx_x(251)x(247) -> enzyme_ACCOACm_rev  (cytosol)

1837. cplxForm_x(246)x(253)
   protein_Cre13.g577100 + protein_Cre14.g621650 -> cplx_x(246)x(253)  (cytosol)

1838. enzymeForm_MCOATAm_cplx_x(246)x(253)
   1.31662 cplx_x(246)x(253) -> enzyme_MCOATAm  (cytosol)

1839. enzymeForm_MCOATAm_rev_cplx_x(246)x(253)
   1.31662 cplx_x(246)x(253) -> enzyme_MCOATAm_rev  (cytosol)

1840. cplxForm_x(246)x(120)
   protein_Cre17.g722150 + protein_Cre13.g577100 -> cplx_x(246)x(120)  (cytosol)

1841. enzymeForm_MCOATAm_cplx_x(246)x(120)
   0.982608 cplx_x(246)x(120) -> enzyme_MCOATAm  (cytosol)

1842. enzymeForm_MCOATAm_rev_cplx_x(246)x(120)
   0.982608 cplx_x(246)x(120) -> enzyme_MCOATAm_rev  (cytosol)

1843. cplxForm_x(246)x(252)
   protein_Cre13.g577100 + protein_Cre02.g088250 -> cplx_x(246)x(252)  (cytosol)

1844. enzymeForm_MCOATAm_cplx_x(246)x(252)
   0.915696 cplx_x(246)x(252) -> enzyme_MCOATAm  (cytosol)

1845. enzymeForm_MCOATAm_rev_cplx_x(246)x(252)
   0.915696 cplx_x(246)x(252) -> enzyme_MCOATAm_rev  (cytosol)

1846. cplxForm_x(247)x(248)
   protein_Cre08.g359350 + protein_Cre08.g373050 -> cplx_x(247)x(248)  (cytosol)

1847. enzymeForm_BTNCm_cplx_x(247)x(248)
   0.305305 cplx_x(247)x(248) -> enzyme_BTNCm  (cytosol)

1848. enzymeForm_BTNCm_rev_cplx_x(247)x(248)
   0.305305 cplx_x(247)x(248) -> enzyme_BTNCm_rev  (cytosol)

1849. cplxForm_x(247)x(251)
   protein_Cre08.g359350 + protein_Cre17.g715250 -> cplx_x(247)x(251)  (cytosol)

1850. enzymeForm_BTNCm_cplx_x(247)x(251)
   0.913757 cplx_x(247)x(251) -> enzyme_BTNCm  (cytosol)

1851. enzymeForm_BTNCm_rev_cplx_x(247)x(251)
   0.913757 cplx_x(247)x(251) -> enzyme_BTNCm_rev  (cytosol)

1852. cplxForm_x(264)
   protein_Cre06.g308100 -> cplx_x(264)  (cytosol)

1853. enzymeForm_HACD2m_cplx_x(264)
   1.56667 cplx_x(264) -> enzyme_HACD2m  (cytosol)

1854. enzymeForm_HACD2m_rev_cplx_x(264)
   1.56667 cplx_x(264) -> enzyme_HACD2m_rev  (cytosol)

1855. enzymeForm_HACD3m_cplx_x(264)
   1.56667 cplx_x(264) -> enzyme_HACD3m  (cytosol)

1856. enzymeForm_HACD3m_rev_cplx_x(264)
   1.56667 cplx_x(264) -> enzyme_HACD3m_rev  (cytosol)

1857. enzymeForm_HACD4m_cplx_x(264)
   1.56667 cplx_x(264) -> enzyme_HACD4m  (cytosol)

1858. enzymeForm_HACD4m_rev_cplx_x(264)
   1.56667 cplx_x(264) -> enzyme_HACD4m_rev  (cytosol)

1859. enzymeForm_HACD5m_cplx_x(264)
   1.56667 cplx_x(264) -> enzyme_HACD5m  (cytosol)

1860. enzymeForm_HACD5m_rev_cplx_x(264)
   1.56667 cplx_x(264) -> enzyme_HACD5m_rev  (cytosol)

1861. enzymeForm_HACD6m_cplx_x(264)
   1.56667 cplx_x(264) -> enzyme_HACD6m  (cytosol)

1862. enzymeForm_HACD6m_rev_cplx_x(264)
   1.56667 cplx_x(264) -> enzyme_HACD6m_rev  (cytosol)

1863. enzymeForm_HACD7m_cplx_x(264)
   1.56667 cplx_x(264) -> enzyme_HACD7m  (cytosol)

1864. enzymeForm_HACD7m_rev_cplx_x(264)
   1.56667 cplx_x(264) -> enzyme_HACD7m_rev  (cytosol)

1865. enzymeForm_ECOAH1_cplx_x(264)
   1.56667 cplx_x(264) -> enzyme_ECOAH1  (cytosol)

1866. enzymeForm_ECOAH1_rev_cplx_x(264)
   1.56667 cplx_x(264) -> enzyme_ECOAH1_rev  (cytosol)

1867. enzymeForm_ECOAH2_cplx_x(264)
   1.56667 cplx_x(264) -> enzyme_ECOAH2  (cytosol)

1868. enzymeForm_ECOAH2_rev_cplx_x(264)
   1.56667 cplx_x(264) -> enzyme_ECOAH2_rev  (cytosol)

1869. enzymeForm_ECOAH3_cplx_x(264)
   1.56667 cplx_x(264) -> enzyme_ECOAH3  (cytosol)

1870. enzymeForm_ECOAH3_rev_cplx_x(264)
   1.56667 cplx_x(264) -> enzyme_ECOAH3_rev  (cytosol)

1871. enzymeForm_ECOAH4_cplx_x(264)
   1.56667 cplx_x(264) -> enzyme_ECOAH4  (cytosol)

1872. enzymeForm_ECOAH4_rev_cplx_x(264)
   1.56667 cplx_x(264) -> enzyme_ECOAH4_rev  (cytosol)

1873. enzymeForm_ECOAH5_cplx_x(264)
   1.56667 cplx_x(264) -> enzyme_ECOAH5  (cytosol)

1874. enzymeForm_ECOAH5_rev_cplx_x(264)
   1.56667 cplx_x(264) -> enzyme_ECOAH5_rev  (cytosol)

1875. enzymeForm_ECOAH6_cplx_x(264)
   1.56667 cplx_x(264) -> enzyme_ECOAH6  (cytosol)

1876. enzymeForm_ECOAH6_rev_cplx_x(264)
   1.56667 cplx_x(264) -> enzyme_ECOAH6_rev  (cytosol)

1877. enzymeForm_ECOAH7_cplx_x(264)
   1.56667 cplx_x(264) -> enzyme_ECOAH7  (cytosol)

1878. enzymeForm_ECOAH7_rev_cplx_x(264)
   1.56667 cplx_x(264) -> enzyme_ECOAH7_rev  (cytosol)

1879. enzymeForm_HACD1_cplx_x(264)
   1.56667 cplx_x(264) -> enzyme_HACD1  (cytosol)

1880. enzymeForm_HACD1_rev_cplx_x(264)
   1.56667 cplx_x(264) -> enzyme_HACD1_rev  (cytosol)

1881. enzymeForm_HACD2_cplx_x(264)
   1.56667 cplx_x(264) -> enzyme_HACD2  (cytosol)

1882. enzymeForm_HACD2_rev_cplx_x(264)
   1.56667 cplx_x(264) -> enzyme_HACD2_rev  (cytosol)

1883. enzymeForm_HACD3_cplx_x(264)
   1.56667 cplx_x(264) -> enzyme_HACD3  (cytosol)

1884. enzymeForm_HACD3_rev_cplx_x(264)
   1.56667 cplx_x(264) -> enzyme_HACD3_rev  (cytosol)

1885. enzymeForm_HACD4_cplx_x(264)
   1.56667 cplx_x(264) -> enzyme_HACD4  (cytosol)

1886. enzymeForm_HACD4_rev_cplx_x(264)
   1.56667 cplx_x(264) -> enzyme_HACD4_rev  (cytosol)

1887. enzymeForm_HACD5_cplx_x(264)
   1.56667 cplx_x(264) -> enzyme_HACD5  (cytosol)

1888. enzymeForm_HACD5_rev_cplx_x(264)
   1.56667 cplx_x(264) -> enzyme_HACD5_rev  (cytosol)

1889. enzymeForm_HACD6_cplx_x(264)
   1.56667 cplx_x(264) -> enzyme_HACD6  (cytosol)

1890. enzymeForm_HACD6_rev_cplx_x(264)
   1.56667 cplx_x(264) -> enzyme_HACD6_rev  (cytosol)

1891. enzymeForm_HACD7_cplx_x(264)
   1.56667 cplx_x(264) -> enzyme_HACD7  (cytosol)

1892. enzymeForm_HACD7_rev_cplx_x(264)
   1.56667 cplx_x(264) -> enzyme_HACD7_rev  (cytosol)

1893. enzymeForm_HMNO_cplx_x(264)
   1.56667 cplx_x(264) -> enzyme_HMNO  (cytosol)

1894. enzymeForm_HMNO_rev_cplx_x(264)
   1.56667 cplx_x(264) -> enzyme_HMNO_rev  (cytosol)

1895. enzymeForm_HMNOS_cplx_x(264)
   1.56667 cplx_x(264) -> enzyme_HMNOS  (cytosol)

1896. enzymeForm_HMNOS_rev_cplx_x(264)
   1.56667 cplx_x(264) -> enzyme_HMNOS_rev  (cytosol)

1897. cplxForm_x(265)
   protein_Cre17.g723650 -> cplx_x(265)  (cytosol)

1898. enzymeForm_ACACT2m_cplx_x(265)
   1.3511 cplx_x(265) -> enzyme_ACACT2m  (cytosol)

1899. enzymeForm_ACACT2m_rev_cplx_x(265)
   1.3511 cplx_x(265) -> enzyme_ACACT2m_rev  (cytosol)

1900. enzymeForm_ACACT3m_cplx_x(265)
   1.3511 cplx_x(265) -> enzyme_ACACT3m  (cytosol)

1901. enzymeForm_ACACT3m_rev_cplx_x(265)
   1.3511 cplx_x(265) -> enzyme_ACACT3m_rev  (cytosol)

1902. enzymeForm_ACACT4m_cplx_x(265)
   1.3511 cplx_x(265) -> enzyme_ACACT4m  (cytosol)

1903. enzymeForm_ACACT4m_rev_cplx_x(265)
   1.3511 cplx_x(265) -> enzyme_ACACT4m_rev  (cytosol)

1904. enzymeForm_ACACT5m_cplx_x(265)
   1.3511 cplx_x(265) -> enzyme_ACACT5m  (cytosol)

1905. enzymeForm_ACACT5m_rev_cplx_x(265)
   1.3511 cplx_x(265) -> enzyme_ACACT5m_rev  (cytosol)

1906. enzymeForm_ACACT6m_cplx_x(265)
   1.3511 cplx_x(265) -> enzyme_ACACT6m  (cytosol)

1907. enzymeForm_ACACT6m_rev_cplx_x(265)
   1.3511 cplx_x(265) -> enzyme_ACACT6m_rev  (cytosol)

1908. enzymeForm_ACACT7m_cplx_x(265)
   1.3511 cplx_x(265) -> enzyme_ACACT7m  (cytosol)

1909. enzymeForm_ACACT7m_rev_cplx_x(265)
   1.3511 cplx_x(265) -> enzyme_ACACT7m_rev  (cytosol)

1910. enzymeForm_ACACT2_cplx_x(265)
   1.3511 cplx_x(265) -> enzyme_ACACT2  (cytosol)

1911. enzymeForm_ACACT2_rev_cplx_x(265)
   1.3511 cplx_x(265) -> enzyme_ACACT2_rev  (cytosol)

1912. enzymeForm_ACACT3_cplx_x(265)
   1.3511 cplx_x(265) -> enzyme_ACACT3  (cytosol)

1913. enzymeForm_ACACT3_rev_cplx_x(265)
   1.3511 cplx_x(265) -> enzyme_ACACT3_rev  (cytosol)

1914. enzymeForm_ACACT4_cplx_x(265)
   1.3511 cplx_x(265) -> enzyme_ACACT4  (cytosol)

1915. enzymeForm_ACACT4_rev_cplx_x(265)
   1.3511 cplx_x(265) -> enzyme_ACACT4_rev  (cytosol)

1916. enzymeForm_ACACT5_cplx_x(265)
   1.3511 cplx_x(265) -> enzyme_ACACT5  (cytosol)

1917. enzymeForm_ACACT5_rev_cplx_x(265)
   1.3511 cplx_x(265) -> enzyme_ACACT5_rev  (cytosol)

1918. enzymeForm_ACACT6_cplx_x(265)
   1.3511 cplx_x(265) -> enzyme_ACACT6  (cytosol)

1919. enzymeForm_ACACT6_rev_cplx_x(265)
   1.3511 cplx_x(265) -> enzyme_ACACT6_rev  (cytosol)

1920. enzymeForm_ACACT7_cplx_x(265)
   1.3511 cplx_x(265) -> enzyme_ACACT7  (cytosol)

1921. enzymeForm_ACACT7_rev_cplx_x(265)
   1.3511 cplx_x(265) -> enzyme_ACACT7_rev  (cytosol)

1922. enzymeForm_ACCAT_cplx_x(265)
   1.3511 cplx_x(265) -> enzyme_ACCAT  (cytosol)

1923. enzymeForm_ACCAT_rev_cplx_x(265)
   1.3511 cplx_x(265) -> enzyme_ACCAT_rev  (cytosol)

1924. cplxForm_x(266)
   protein_Cre02.g146050 -> cplx_x(266)  (cytosol)

1925. enzymeForm_ACACT1_cplx_x(266)
   1.3197 cplx_x(266) -> enzyme_ACACT1  (cytosol)

1926. enzymeForm_ACACT1_rev_cplx_x(266)
   1.3197 cplx_x(266) -> enzyme_ACACT1_rev  (cytosol)

1927. enzymeForm_ACACT2_cplx_x(266)
   1.3197 cplx_x(266) -> enzyme_ACACT2  (cytosol)

1928. enzymeForm_ACACT2_rev_cplx_x(266)
   1.3197 cplx_x(266) -> enzyme_ACACT2_rev  (cytosol)

1929. enzymeForm_ACACT_cplx_x(266)
   1.3197 cplx_x(266) -> enzyme_ACACT  (cytosol)

1930. enzymeForm_ACACT_rev_cplx_x(266)
   1.3197 cplx_x(266) -> enzyme_ACACT_rev  (cytosol)

1931. cplxForm_x(269)
   protein_Cre16.g687350 -> cplx_x(269)  (cytosol)

1932. enzymeForm_ACOA100OR_cplx_x(269)
   1.03484 cplx_x(269) -> enzyme_ACOA100OR  (cytosol)

1933. enzymeForm_ACOA100OR_rev_cplx_x(269)
   1.03484 cplx_x(269) -> enzyme_ACOA100OR_rev  (cytosol)

1934. enzymeForm_ACOA120OR_cplx_x(269)
   1.03484 cplx_x(269) -> enzyme_ACOA120OR  (cytosol)

1935. enzymeForm_ACOA120OR_rev_cplx_x(269)
   1.03484 cplx_x(269) -> enzyme_ACOA120OR_rev  (cytosol)

1936. enzymeForm_ACOA140OR_cplx_x(269)
   1.03484 cplx_x(269) -> enzyme_ACOA140OR  (cytosol)

1937. enzymeForm_ACOA140OR_rev_cplx_x(269)
   1.03484 cplx_x(269) -> enzyme_ACOA140OR_rev  (cytosol)

1938. enzymeForm_ACOA160OR_cplx_x(269)
   1.03484 cplx_x(269) -> enzyme_ACOA160OR  (cytosol)

1939. enzymeForm_ACOA160OR_rev_cplx_x(269)
   1.03484 cplx_x(269) -> enzyme_ACOA160OR_rev  (cytosol)

1940. enzymeForm_ACOA40OR_cplx_x(269)
   1.03484 cplx_x(269) -> enzyme_ACOA40OR  (cytosol)

1941. enzymeForm_ACOA40OR_rev_cplx_x(269)
   1.03484 cplx_x(269) -> enzyme_ACOA40OR_rev  (cytosol)

1942. enzymeForm_ACOA60OR_cplx_x(269)
   1.03484 cplx_x(269) -> enzyme_ACOA60OR  (cytosol)

1943. enzymeForm_ACOA60OR_rev_cplx_x(269)
   1.03484 cplx_x(269) -> enzyme_ACOA60OR_rev  (cytosol)

1944. enzymeForm_ACOA80OR_cplx_x(269)
   1.03484 cplx_x(269) -> enzyme_ACOA80OR  (cytosol)

1945. enzymeForm_ACOA80OR_rev_cplx_x(269)
   1.03484 cplx_x(269) -> enzyme_ACOA80OR_rev  (cytosol)

1946. cplxForm_x(270)
   protein_Cre16.g689050 -> cplx_x(270)  (cytosol)

1947. enzymeForm_ACOA100OR_cplx_x(270)
   0.925645 cplx_x(270) -> enzyme_ACOA100OR  (cytosol)

1948. enzymeForm_ACOA100OR_rev_cplx_x(270)
   0.925645 cplx_x(270) -> enzyme_ACOA100OR_rev  (cytosol)

1949. enzymeForm_ACOA120OR_cplx_x(270)
   0.925645 cplx_x(270) -> enzyme_ACOA120OR  (cytosol)

1950. enzymeForm_ACOA120OR_rev_cplx_x(270)
   0.925645 cplx_x(270) -> enzyme_ACOA120OR_rev  (cytosol)

1951. enzymeForm_ACOA140OR_cplx_x(270)
   0.925645 cplx_x(270) -> enzyme_ACOA140OR  (cytosol)

1952. enzymeForm_ACOA140OR_rev_cplx_x(270)
   0.925645 cplx_x(270) -> enzyme_ACOA140OR_rev  (cytosol)

1953. enzymeForm_ACOA160OR_cplx_x(270)
   0.925645 cplx_x(270) -> enzyme_ACOA160OR  (cytosol)

1954. enzymeForm_ACOA160OR_rev_cplx_x(270)
   0.925645 cplx_x(270) -> enzyme_ACOA160OR_rev  (cytosol)

1955. enzymeForm_ACOA40OR_cplx_x(270)
   0.925645 cplx_x(270) -> enzyme_ACOA40OR  (cytosol)

1956. enzymeForm_ACOA40OR_rev_cplx_x(270)
   0.925645 cplx_x(270) -> enzyme_ACOA40OR_rev  (cytosol)

1957. enzymeForm_ACOA60OR_cplx_x(270)
   0.925645 cplx_x(270) -> enzyme_ACOA60OR  (cytosol)

1958. enzymeForm_ACOA60OR_rev_cplx_x(270)
   0.925645 cplx_x(270) -> enzyme_ACOA60OR_rev  (cytosol)

1959. enzymeForm_ACOA80OR_cplx_x(270)
   0.925645 cplx_x(270) -> enzyme_ACOA80OR  (cytosol)

1960. enzymeForm_ACOA80OR_rev_cplx_x(270)
   0.925645 cplx_x(270) -> enzyme_ACOA80OR_rev  (cytosol)

1961. cplxForm_x(271)
   protein_Cre16.g695100 -> cplx_x(271)  (cytosol)

1962. enzymeForm_ACOA100OR_cplx_x(271)
   1.26719 cplx_x(271) -> enzyme_ACOA100OR  (cytosol)

1963. enzymeForm_ACOA100OR_rev_cplx_x(271)
   1.26719 cplx_x(271) -> enzyme_ACOA100OR_rev  (cytosol)

1964. enzymeForm_ACOA120OR_cplx_x(271)
   1.26719 cplx_x(271) -> enzyme_ACOA120OR  (cytosol)

1965. enzymeForm_ACOA120OR_rev_cplx_x(271)
   1.26719 cplx_x(271) -> enzyme_ACOA120OR_rev  (cytosol)

1966. enzymeForm_ACOA140OR_cplx_x(271)
   1.26719 cplx_x(271) -> enzyme_ACOA140OR  (cytosol)

1967. enzymeForm_ACOA140OR_rev_cplx_x(271)
   1.26719 cplx_x(271) -> enzyme_ACOA140OR_rev  (cytosol)

1968. enzymeForm_ACOA160OR_cplx_x(271)
   1.26719 cplx_x(271) -> enzyme_ACOA160OR  (cytosol)

1969. enzymeForm_ACOA160OR_rev_cplx_x(271)
   1.26719 cplx_x(271) -> enzyme_ACOA160OR_rev  (cytosol)

1970. enzymeForm_ACOA40OR_cplx_x(271)
   1.26719 cplx_x(271) -> enzyme_ACOA40OR  (cytosol)

1971. enzymeForm_ACOA40OR_rev_cplx_x(271)
   1.26719 cplx_x(271) -> enzyme_ACOA40OR_rev  (cytosol)

1972. enzymeForm_ACOA60OR_cplx_x(271)
   1.26719 cplx_x(271) -> enzyme_ACOA60OR  (cytosol)

1973. enzymeForm_ACOA60OR_rev_cplx_x(271)
   1.26719 cplx_x(271) -> enzyme_ACOA60OR_rev  (cytosol)

1974. enzymeForm_ACOA80OR_cplx_x(271)
   1.26719 cplx_x(271) -> enzyme_ACOA80OR  (cytosol)

1975. enzymeForm_ACOA80OR_rev_cplx_x(271)
   1.26719 cplx_x(271) -> enzyme_ACOA80OR_rev  (cytosol)

1976. cplxForm_x(268)
   protein_Cre05.g232002 -> cplx_x(268)  (cytosol)

1977. enzymeForm_ACOA100OR_cplx_x(268)
   0.964871 cplx_x(268) -> enzyme_ACOA100OR  (cytosol)

1978. enzymeForm_ACOA100OR_rev_cplx_x(268)
   0.964871 cplx_x(268) -> enzyme_ACOA100OR_rev  (cytosol)

1979. enzymeForm_ACOA120OR_cplx_x(268)
   0.964871 cplx_x(268) -> enzyme_ACOA120OR  (cytosol)

1980. enzymeForm_ACOA120OR_rev_cplx_x(268)
   0.964871 cplx_x(268) -> enzyme_ACOA120OR_rev  (cytosol)

1981. enzymeForm_ACOA140OR_cplx_x(268)
   0.964871 cplx_x(268) -> enzyme_ACOA140OR  (cytosol)

1982. enzymeForm_ACOA140OR_rev_cplx_x(268)
   0.964871 cplx_x(268) -> enzyme_ACOA140OR_rev  (cytosol)

1983. enzymeForm_ACOA160OR_cplx_x(268)
   0.964871 cplx_x(268) -> enzyme_ACOA160OR  (cytosol)

1984. enzymeForm_ACOA160OR_rev_cplx_x(268)
   0.964871 cplx_x(268) -> enzyme_ACOA160OR_rev  (cytosol)

1985. enzymeForm_ACOA40OR_cplx_x(268)
   0.964871 cplx_x(268) -> enzyme_ACOA40OR  (cytosol)

1986. enzymeForm_ACOA40OR_rev_cplx_x(268)
   0.964871 cplx_x(268) -> enzyme_ACOA40OR_rev  (cytosol)

1987. enzymeForm_ACOA60OR_cplx_x(268)
   0.964871 cplx_x(268) -> enzyme_ACOA60OR  (cytosol)

1988. enzymeForm_ACOA60OR_rev_cplx_x(268)
   0.964871 cplx_x(268) -> enzyme_ACOA60OR_rev  (cytosol)

1989. enzymeForm_ACOA80OR_cplx_x(268)
   0.964871 cplx_x(268) -> enzyme_ACOA80OR  (cytosol)

1990. enzymeForm_ACOA80OR_rev_cplx_x(268)
   0.964871 cplx_x(268) -> enzyme_ACOA80OR_rev  (cytosol)

1991. cplxForm_x(275)
   protein_Cre12.g507400 -> cplx_x(275)  (cytosol)

1992. enzymeForm_CACOAL_cplx_x(275)
   0.942206 cplx_x(275) -> enzyme_CACOAL  (cytosol)

1993. enzymeForm_CACOAL_rev_cplx_x(275)
   0.942206 cplx_x(275) -> enzyme_CACOAL_rev  (cytosol)

1994. enzymeForm_FACOAL160_cplx_x(275)
   0.942206 cplx_x(275) -> enzyme_FACOAL160  (cytosol)

1995. enzymeForm_FACOAL160_rev_cplx_x(275)
   0.942206 cplx_x(275) -> enzyme_FACOAL160_rev  (cytosol)

1996. enzymeForm_LNLCCOAL_cplx_x(275)
   0.942206 cplx_x(275) -> enzyme_LNLCCOAL  (cytosol)

1997. enzymeForm_LNLCCOAL_rev_cplx_x(275)
   0.942206 cplx_x(275) -> enzyme_LNLCCOAL_rev  (cytosol)

1998. enzymeForm_LNLNCACOAL_cplx_x(275)
   0.942206 cplx_x(275) -> enzyme_LNLNCACOAL  (cytosol)

1999. enzymeForm_LNLNCACOAL_rev_cplx_x(275)
   0.942206 cplx_x(275) -> enzyme_LNLNCACOAL_rev  (cytosol)

2000. enzymeForm_LNLNCGCOAL_cplx_x(275)
   0.942206 cplx_x(275) -> enzyme_LNLNCGCOAL  (cytosol)

2001. enzymeForm_LNLNCGCOAL_rev_cplx_x(275)
   0.942206 cplx_x(275) -> enzyme_LNLNCGCOAL_rev  (cytosol)

2002. enzymeForm_PACOAL_cplx_x(275)
   0.942206 cplx_x(275) -> enzyme_PACOAL  (cytosol)

2003. enzymeForm_PACOAL_rev_cplx_x(275)
   0.942206 cplx_x(275) -> enzyme_PACOAL_rev  (cytosol)

2004. enzymeForm_FACOAL180_cplx_x(275)
   0.942206 cplx_x(275) -> enzyme_FACOAL180  (cytosol)

2005. enzymeForm_FACOAL180_rev_cplx_x(275)
   0.942206 cplx_x(275) -> enzyme_FACOAL180_rev  (cytosol)

2006. enzymeForm_FACOAL181_cplx_x(275)
   0.942206 cplx_x(275) -> enzyme_FACOAL181  (cytosol)

2007. enzymeForm_FACOAL181_rev_cplx_x(275)
   0.942206 cplx_x(275) -> enzyme_FACOAL181_rev  (cytosol)

2008. enzymeForm_FACOAL18111Z_cplx_x(275)
   0.942206 cplx_x(275) -> enzyme_FACOAL18111Z  (cytosol)

2009. enzymeForm_FACOAL18111Z_rev_cplx_x(275)
   0.942206 cplx_x(275) -> enzyme_FACOAL18111Z_rev  (cytosol)

2010. cplxForm_x(276)
   protein_Cre13.g566650 -> cplx_x(276)  (cytosol)

2011. enzymeForm_CACOAL_cplx_x(276)
   0.97433 cplx_x(276) -> enzyme_CACOAL  (cytosol)

2012. enzymeForm_CACOAL_rev_cplx_x(276)
   0.97433 cplx_x(276) -> enzyme_CACOAL_rev  (cytosol)

2013. enzymeForm_FACOAL160_cplx_x(276)
   0.97433 cplx_x(276) -> enzyme_FACOAL160  (cytosol)

2014. enzymeForm_FACOAL160_rev_cplx_x(276)
   0.97433 cplx_x(276) -> enzyme_FACOAL160_rev  (cytosol)

2015. enzymeForm_LNLCCOAL_cplx_x(276)
   0.97433 cplx_x(276) -> enzyme_LNLCCOAL  (cytosol)

2016. enzymeForm_LNLCCOAL_rev_cplx_x(276)
   0.97433 cplx_x(276) -> enzyme_LNLCCOAL_rev  (cytosol)

2017. enzymeForm_LNLNCACOAL_cplx_x(276)
   0.97433 cplx_x(276) -> enzyme_LNLNCACOAL  (cytosol)

2018. enzymeForm_LNLNCACOAL_rev_cplx_x(276)
   0.97433 cplx_x(276) -> enzyme_LNLNCACOAL_rev  (cytosol)

2019. enzymeForm_LNLNCGCOAL_cplx_x(276)
   0.97433 cplx_x(276) -> enzyme_LNLNCGCOAL  (cytosol)

2020. enzymeForm_LNLNCGCOAL_rev_cplx_x(276)
   0.97433 cplx_x(276) -> enzyme_LNLNCGCOAL_rev  (cytosol)

2021. enzymeForm_PACOAL_cplx_x(276)
   0.97433 cplx_x(276) -> enzyme_PACOAL  (cytosol)

2022. enzymeForm_PACOAL_rev_cplx_x(276)
   0.97433 cplx_x(276) -> enzyme_PACOAL_rev  (cytosol)

2023. enzymeForm_FACOAL180_cplx_x(276)
   0.97433 cplx_x(276) -> enzyme_FACOAL180  (cytosol)

2024. enzymeForm_FACOAL180_rev_cplx_x(276)
   0.97433 cplx_x(276) -> enzyme_FACOAL180_rev  (cytosol)

2025. enzymeForm_FACOAL181_cplx_x(276)
   0.97433 cplx_x(276) -> enzyme_FACOAL181  (cytosol)

2026. enzymeForm_FACOAL181_rev_cplx_x(276)
   0.97433 cplx_x(276) -> enzyme_FACOAL181_rev  (cytosol)

2027. enzymeForm_FACOAL18111Z_cplx_x(276)
   0.97433 cplx_x(276) -> enzyme_FACOAL18111Z  (cytosol)

2028. enzymeForm_FACOAL18111Z_rev_cplx_x(276)
   0.97433 cplx_x(276) -> enzyme_FACOAL18111Z_rev  (cytosol)

2029. cplxForm_x(272)
   protein_Cre03.g182050 -> cplx_x(272)  (cytosol)

2030. enzymeForm_CACOAL_cplx_x(272)
   0.984215 cplx_x(272) -> enzyme_CACOAL  (cytosol)

2031. enzymeForm_CACOAL_rev_cplx_x(272)
   0.984215 cplx_x(272) -> enzyme_CACOAL_rev  (cytosol)

2032. enzymeForm_FACOAL160_cplx_x(272)
   0.984215 cplx_x(272) -> enzyme_FACOAL160  (cytosol)

2033. enzymeForm_FACOAL160_rev_cplx_x(272)
   0.984215 cplx_x(272) -> enzyme_FACOAL160_rev  (cytosol)

2034. enzymeForm_LNLCCOAL_cplx_x(272)
   0.984215 cplx_x(272) -> enzyme_LNLCCOAL  (cytosol)

2035. enzymeForm_LNLCCOAL_rev_cplx_x(272)
   0.984215 cplx_x(272) -> enzyme_LNLCCOAL_rev  (cytosol)

2036. enzymeForm_LNLNCACOAL_cplx_x(272)
   0.984215 cplx_x(272) -> enzyme_LNLNCACOAL  (cytosol)

2037. enzymeForm_LNLNCACOAL_rev_cplx_x(272)
   0.984215 cplx_x(272) -> enzyme_LNLNCACOAL_rev  (cytosol)

2038. enzymeForm_LNLNCGCOAL_cplx_x(272)
   0.984215 cplx_x(272) -> enzyme_LNLNCGCOAL  (cytosol)

2039. enzymeForm_LNLNCGCOAL_rev_cplx_x(272)
   0.984215 cplx_x(272) -> enzyme_LNLNCGCOAL_rev  (cytosol)

2040. enzymeForm_PACOAL_cplx_x(272)
   0.984215 cplx_x(272) -> enzyme_PACOAL  (cytosol)

2041. enzymeForm_PACOAL_rev_cplx_x(272)
   0.984215 cplx_x(272) -> enzyme_PACOAL_rev  (cytosol)

2042. enzymeForm_FACOAL180_cplx_x(272)
   0.984215 cplx_x(272) -> enzyme_FACOAL180  (cytosol)

2043. enzymeForm_FACOAL180_rev_cplx_x(272)
   0.984215 cplx_x(272) -> enzyme_FACOAL180_rev  (cytosol)

2044. enzymeForm_FACOAL181_cplx_x(272)
   0.984215 cplx_x(272) -> enzyme_FACOAL181  (cytosol)

2045. enzymeForm_FACOAL181_rev_cplx_x(272)
   0.984215 cplx_x(272) -> enzyme_FACOAL181_rev  (cytosol)

2046. enzymeForm_FACOAL18111Z_cplx_x(272)
   0.984215 cplx_x(272) -> enzyme_FACOAL18111Z  (cytosol)

2047. enzymeForm_FACOAL18111Z_rev_cplx_x(272)
   0.984215 cplx_x(272) -> enzyme_FACOAL18111Z_rev  (cytosol)

2048. cplxForm_x(273)
   protein_Cre03.g211745 -> cplx_x(273)  (cytosol)

2049. enzymeForm_CACOAL_cplx_x(273)
   1.09133 cplx_x(273) -> enzyme_CACOAL  (cytosol)

2050. enzymeForm_CACOAL_rev_cplx_x(273)
   1.09133 cplx_x(273) -> enzyme_CACOAL_rev  (cytosol)

2051. enzymeForm_FACOAL160_cplx_x(273)
   1.09133 cplx_x(273) -> enzyme_FACOAL160  (cytosol)

2052. enzymeForm_FACOAL160_rev_cplx_x(273)
   1.09133 cplx_x(273) -> enzyme_FACOAL160_rev  (cytosol)

2053. enzymeForm_LNLCCOAL_cplx_x(273)
   1.09133 cplx_x(273) -> enzyme_LNLCCOAL  (cytosol)

2054. enzymeForm_LNLCCOAL_rev_cplx_x(273)
   1.09133 cplx_x(273) -> enzyme_LNLCCOAL_rev  (cytosol)

2055. enzymeForm_LNLNCACOAL_cplx_x(273)
   1.09133 cplx_x(273) -> enzyme_LNLNCACOAL  (cytosol)

2056. enzymeForm_LNLNCACOAL_rev_cplx_x(273)
   1.09133 cplx_x(273) -> enzyme_LNLNCACOAL_rev  (cytosol)

2057. enzymeForm_LNLNCGCOAL_cplx_x(273)
   1.09133 cplx_x(273) -> enzyme_LNLNCGCOAL  (cytosol)

2058. enzymeForm_LNLNCGCOAL_rev_cplx_x(273)
   1.09133 cplx_x(273) -> enzyme_LNLNCGCOAL_rev  (cytosol)

2059. enzymeForm_PACOAL_cplx_x(273)
   1.09133 cplx_x(273) -> enzyme_PACOAL  (cytosol)

2060. enzymeForm_PACOAL_rev_cplx_x(273)
   1.09133 cplx_x(273) -> enzyme_PACOAL_rev  (cytosol)

2061. enzymeForm_FACOAL180_cplx_x(273)
   1.09133 cplx_x(273) -> enzyme_FACOAL180  (cytosol)

2062. enzymeForm_FACOAL180_rev_cplx_x(273)
   1.09133 cplx_x(273) -> enzyme_FACOAL180_rev  (cytosol)

2063. enzymeForm_FACOAL181_cplx_x(273)
   1.09133 cplx_x(273) -> enzyme_FACOAL181  (cytosol)

2064. enzymeForm_FACOAL181_rev_cplx_x(273)
   1.09133 cplx_x(273) -> enzyme_FACOAL181_rev  (cytosol)

2065. enzymeForm_FACOAL18111Z_cplx_x(273)
   1.09133 cplx_x(273) -> enzyme_FACOAL18111Z  (cytosol)

2066. enzymeForm_FACOAL18111Z_rev_cplx_x(273)
   1.09133 cplx_x(273) -> enzyme_FACOAL18111Z_rev  (cytosol)

2067. cplxForm_x(277)
   protein_Cre13.g586000 -> cplx_x(277)  (cytosol)

2068. enzymeForm_CACOAL_cplx_x(277)
   1.41012 cplx_x(277) -> enzyme_CACOAL  (cytosol)

2069. enzymeForm_CACOAL_rev_cplx_x(277)
   1.41012 cplx_x(277) -> enzyme_CACOAL_rev  (cytosol)

2070. enzymeForm_FACOAL160_cplx_x(277)
   1.41012 cplx_x(277) -> enzyme_FACOAL160  (cytosol)

2071. enzymeForm_FACOAL160_rev_cplx_x(277)
   1.41012 cplx_x(277) -> enzyme_FACOAL160_rev  (cytosol)

2072. enzymeForm_LNLCCOAL_cplx_x(277)
   1.41012 cplx_x(277) -> enzyme_LNLCCOAL  (cytosol)

2073. enzymeForm_LNLCCOAL_rev_cplx_x(277)
   1.41012 cplx_x(277) -> enzyme_LNLCCOAL_rev  (cytosol)

2074. enzymeForm_LNLNCACOAL_cplx_x(277)
   1.41012 cplx_x(277) -> enzyme_LNLNCACOAL  (cytosol)

2075. enzymeForm_LNLNCACOAL_rev_cplx_x(277)
   1.41012 cplx_x(277) -> enzyme_LNLNCACOAL_rev  (cytosol)

2076. enzymeForm_LNLNCGCOAL_cplx_x(277)
   1.41012 cplx_x(277) -> enzyme_LNLNCGCOAL  (cytosol)

2077. enzymeForm_LNLNCGCOAL_rev_cplx_x(277)
   1.41012 cplx_x(277) -> enzyme_LNLNCGCOAL_rev  (cytosol)

2078. enzymeForm_PACOAL_cplx_x(277)
   1.41012 cplx_x(277) -> enzyme_PACOAL  (cytosol)

2079. enzymeForm_PACOAL_rev_cplx_x(277)
   1.41012 cplx_x(277) -> enzyme_PACOAL_rev  (cytosol)

2080. enzymeForm_FACOAL180_cplx_x(277)
   1.41012 cplx_x(277) -> enzyme_FACOAL180  (cytosol)

2081. enzymeForm_FACOAL180_rev_cplx_x(277)
   1.41012 cplx_x(277) -> enzyme_FACOAL180_rev  (cytosol)

2082. enzymeForm_FACOAL181_cplx_x(277)
   1.41012 cplx_x(277) -> enzyme_FACOAL181  (cytosol)

2083. enzymeForm_FACOAL181_rev_cplx_x(277)
   1.41012 cplx_x(277) -> enzyme_FACOAL181_rev  (cytosol)

2084. enzymeForm_FACOAL18111Z_cplx_x(277)
   1.41012 cplx_x(277) -> enzyme_FACOAL18111Z  (cytosol)

2085. enzymeForm_FACOAL18111Z_rev_cplx_x(277)
   1.41012 cplx_x(277) -> enzyme_FACOAL18111Z_rev  (cytosol)

2086. cplxForm_x(274)
   protein_Cre12.g500715 -> cplx_x(274)  (cytosol)

2087. enzymeForm_CACOAL_cplx_x(274)
   0.650747 cplx_x(274) -> enzyme_CACOAL  (cytosol)

2088. enzymeForm_CACOAL_rev_cplx_x(274)
   0.650747 cplx_x(274) -> enzyme_CACOAL_rev  (cytosol)

2089. enzymeForm_FACOAL160_cplx_x(274)
   0.650747 cplx_x(274) -> enzyme_FACOAL160  (cytosol)

2090. enzymeForm_FACOAL160_rev_cplx_x(274)
   0.650747 cplx_x(274) -> enzyme_FACOAL160_rev  (cytosol)

2091. enzymeForm_LNLCCOAL_cplx_x(274)
   0.650747 cplx_x(274) -> enzyme_LNLCCOAL  (cytosol)

2092. enzymeForm_LNLCCOAL_rev_cplx_x(274)
   0.650747 cplx_x(274) -> enzyme_LNLCCOAL_rev  (cytosol)

2093. enzymeForm_LNLNCACOAL_cplx_x(274)
   0.650747 cplx_x(274) -> enzyme_LNLNCACOAL  (cytosol)

2094. enzymeForm_LNLNCACOAL_rev_cplx_x(274)
   0.650747 cplx_x(274) -> enzyme_LNLNCACOAL_rev  (cytosol)

2095. enzymeForm_LNLNCGCOAL_cplx_x(274)
   0.650747 cplx_x(274) -> enzyme_LNLNCGCOAL  (cytosol)

2096. enzymeForm_LNLNCGCOAL_rev_cplx_x(274)
   0.650747 cplx_x(274) -> enzyme_LNLNCGCOAL_rev  (cytosol)

2097. enzymeForm_PACOAL_cplx_x(274)
   0.650747 cplx_x(274) -> enzyme_PACOAL  (cytosol)

2098. enzymeForm_PACOAL_rev_cplx_x(274)
   0.650747 cplx_x(274) -> enzyme_PACOAL_rev  (cytosol)

2099. enzymeForm_FACOAL180_cplx_x(274)
   0.650747 cplx_x(274) -> enzyme_FACOAL180  (cytosol)

2100. enzymeForm_FACOAL180_rev_cplx_x(274)
   0.650747 cplx_x(274) -> enzyme_FACOAL180_rev  (cytosol)

2101. enzymeForm_FACOAL181_cplx_x(274)
   0.650747 cplx_x(274) -> enzyme_FACOAL181  (cytosol)

2102. enzymeForm_FACOAL181_rev_cplx_x(274)
   0.650747 cplx_x(274) -> enzyme_FACOAL181_rev  (cytosol)

2103. enzymeForm_FACOAL18111Z_cplx_x(274)
   0.650747 cplx_x(274) -> enzyme_FACOAL18111Z  (cytosol)

2104. enzymeForm_FACOAL18111Z_rev_cplx_x(274)
   0.650747 cplx_x(274) -> enzyme_FACOAL18111Z_rev  (cytosol)

2105. cplxForm_x(280)
   protein_Cre02.g097450 -> cplx_x(280)  (cytosol)

2106. enzymeForm_DHNPAr_cplx_x(280)
   3.7344 cplx_x(280) -> enzyme_DHNPAr  (cytosol)

2107. enzymeForm_DHNPAr_rev_cplx_x(280)
   3.7344 cplx_x(280) -> enzyme_DHNPAr_rev  (cytosol)

2108. cplxForm_x(281)
   protein_Cre03.g176800 -> cplx_x(281)  (cytosol)

2109. enzymeForm_10FTHFGLULL_cplx_x(281)
   1.13504 cplx_x(281) -> enzyme_10FTHFGLULL  (cytosol)

2110. enzymeForm_10FTHFGLULL_rev_cplx_x(281)
   1.13504 cplx_x(281) -> enzyme_10FTHFGLULL_rev  (cytosol)

2111. enzymeForm_DHFS_cplx_x(281)
   1.13504 cplx_x(281) -> enzyme_DHFS  (cytosol)

2112. enzymeForm_DHFS_rev_cplx_x(281)
   1.13504 cplx_x(281) -> enzyme_DHFS_rev  (cytosol)

2113. enzymeForm_THFGLUS_cplx_x(281)
   1.13504 cplx_x(281) -> enzyme_THFGLUS  (cytosol)

2114. enzymeForm_THFGLUS_rev_cplx_x(281)
   1.13504 cplx_x(281) -> enzyme_THFGLUS_rev  (cytosol)

2115. cplxForm_x(283)
   protein_Cre05.g239100 -> cplx_x(283)  (cytosol)

2116. enzymeForm_10FTHFGLULLm_cplx_x(283)
   0.882344 cplx_x(283) -> enzyme_10FTHFGLULLm  (cytosol)

2117. enzymeForm_10FTHFGLULLm_rev_cplx_x(283)
   0.882344 cplx_x(283) -> enzyme_10FTHFGLULLm_rev  (cytosol)

2118. cplxForm_x(282)
   protein_Cre05.g239067 -> cplx_x(282)  (cytosol)

2119. enzymeForm_10FTHFGLULLm_cplx_x(282)
   1.31686 cplx_x(282) -> enzyme_10FTHFGLULLm  (cytosol)

2120. enzymeForm_10FTHFGLULLm_rev_cplx_x(282)
   1.31686 cplx_x(282) -> enzyme_10FTHFGLULLm_rev  (cytosol)

2121. enzymeForm_THFGLUSm_cplx_x(282)
   1.31686 cplx_x(282) -> enzyme_THFGLUSm  (cytosol)

2122. enzymeForm_THFGLUSm_rev_cplx_x(282)
   1.31686 cplx_x(282) -> enzyme_THFGLUSm_rev  (cytosol)

2123. cplxForm_x(284)
   protein_Cre13.g576400 -> cplx_x(284)  (cytosol)

2124. enzymeForm_ADCL_cplx_x(284)
   1.40748 cplx_x(284) -> enzyme_ADCL  (cytosol)

2125. enzymeForm_ADCL_rev_cplx_x(284)
   1.40748 cplx_x(284) -> enzyme_ADCL_rev  (cytosol)

2126. cplxForm_x(286)x(285)
   protein_Cre03.g181400 + protein_Cre14.g620300 -> cplx_x(286)x(285)  (cytosol)

2127. enzymeForm_ADCS_cplx_x(286)x(285)
   0.637622 cplx_x(286)x(285) -> enzyme_ADCS  (cytosol)

2128. enzymeForm_ADCS_rev_cplx_x(286)x(285)
   0.637622 cplx_x(286)x(285) -> enzyme_ADCS_rev  (cytosol)

2129. cplxForm_x(287)
   protein_Cre05.g239850 -> cplx_x(287)  (cytosol)

2130. enzymeForm_AKP1_cplx_x(287)
   0.833741 cplx_x(287) -> enzyme_AKP1  (cytosol)

2131. enzymeForm_AKP1_rev_cplx_x(287)
   0.833741 cplx_x(287) -> enzyme_AKP1_rev  (cytosol)

2132. cplxForm_x(288)
   protein_Cre17.g715900 -> cplx_x(288)  (cytosol)

2133. enzymeForm_DHFOR_cplx_x(288)
   1.15626 cplx_x(288) -> enzyme_DHFOR  (cytosol)

2134. enzymeForm_DHFOR_rev_cplx_x(288)
   1.15626 cplx_x(288) -> enzyme_DHFOR_rev  (cytosol)

2135. enzymeForm_THFOR1_cplx_x(288)
   1.15626 cplx_x(288) -> enzyme_THFOR1  (cytosol)

2136. enzymeForm_THFOR1_rev_cplx_x(288)
   1.15626 cplx_x(288) -> enzyme_THFOR1_rev  (cytosol)

2137. enzymeForm_THFOR2_cplx_x(288)
   1.15626 cplx_x(288) -> enzyme_THFOR2  (cytosol)

2138. enzymeForm_THFOR2_rev_cplx_x(288)
   1.15626 cplx_x(288) -> enzyme_THFOR2_rev  (cytosol)

2139. enzymeForm_MDUMT_cplx_x(288)
   1.15626 cplx_x(288) -> enzyme_MDUMT  (cytosol)

2140. enzymeForm_MDUMT_rev_cplx_x(288)
   1.15626 cplx_x(288) -> enzyme_MDUMT_rev  (cytosol)

2141. enzymeForm_DHFR2i_cplx_x(288)
   1.15626 cplx_x(288) -> enzyme_DHFR2i  (cytosol)

2142. enzymeForm_DHFR2i_rev_cplx_x(288)
   1.15626 cplx_x(288) -> enzyme_DHFR2i_rev  (cytosol)

2143. enzymeForm_DHFRi_cplx_x(288)
   1.15626 cplx_x(288) -> enzyme_DHFRi  (cytosol)

2144. enzymeForm_DHFRi_rev_cplx_x(288)
   1.15626 cplx_x(288) -> enzyme_DHFRi_rev  (cytosol)

2145. enzymeForm_FOLR2_cplx_x(288)
   1.15626 cplx_x(288) -> enzyme_FOLR2  (cytosol)

2146. enzymeForm_FOLR2_rev_cplx_x(288)
   1.15626 cplx_x(288) -> enzyme_FOLR2_rev  (cytosol)

2147. cplxForm_x(289)
   protein_Cre10.g428550 -> cplx_x(289)  (cytosol)

2148. enzymeForm_DHPS_cplx_x(289)
   1.0491 cplx_x(289) -> enzyme_DHPS  (cytosol)

2149. enzymeForm_DHPS_rev_cplx_x(289)
   1.0491 cplx_x(289) -> enzyme_DHPS_rev  (cytosol)

2150. enzymeForm_FOLD3_cplx_x(289)
   1.0491 cplx_x(289) -> enzyme_FOLD3  (cytosol)

2151. enzymeForm_FOLD3_rev_cplx_x(289)
   1.0491 cplx_x(289) -> enzyme_FOLD3_rev  (cytosol)

2152. cplxForm_x(290)
   protein_Cre03.g184400 -> cplx_x(290)  (cytosol)

2153. enzymeForm_DNMPPA_cplx_x(290)
   3.14654 cplx_x(290) -> enzyme_DNMPPA  (cytosol)

2154. enzymeForm_DNMPPA_rev_cplx_x(290)
   3.14654 cplx_x(290) -> enzyme_DNMPPA_rev  (cytosol)

2155. enzymeForm_DNTPPA_cplx_x(290)
   3.14654 cplx_x(290) -> enzyme_DNTPPA  (cytosol)

2156. enzymeForm_DNTPPA_rev_cplx_x(290)
   3.14654 cplx_x(290) -> enzyme_DNTPPA_rev  (cytosol)

2157. enzymeForm_DNNH_cplx_x(290)
   3.14654 cplx_x(290) -> enzyme_DNNH  (cytosol)

2158. enzymeForm_DNNH_rev_cplx_x(290)
   3.14654 cplx_x(290) -> enzyme_DNNH_rev  (cytosol)

2159. enzymeForm_NPH_cplx_x(290)
   3.14654 cplx_x(290) -> enzyme_NPH  (cytosol)

2160. enzymeForm_NPH_rev_cplx_x(290)
   3.14654 cplx_x(290) -> enzyme_NPH_rev  (cytosol)

2161. enzymeForm_ARDP_cplx_x(290)
   3.14654 cplx_x(290) -> enzyme_ARDP  (cytosol)

2162. enzymeForm_ARDP_rev_cplx_x(290)
   3.14654 cplx_x(290) -> enzyme_ARDP_rev  (cytosol)

2163. cplxForm_x(291)
   protein_Cre09.g393913 -> cplx_x(291)  (cytosol)

2164. enzymeForm_GTPCI_cplx_x(291)
   1.08645 cplx_x(291) -> enzyme_GTPCI  (cytosol)

2165. enzymeForm_GTPCI_rev_cplx_x(291)
   1.08645 cplx_x(291) -> enzyme_GTPCI_rev  (cytosol)

2166. enzymeForm_HPPK_cplx_x(291)
   1.08645 cplx_x(291) -> enzyme_HPPK  (cytosol)

2167. enzymeForm_HPPK_rev_cplx_x(291)
   1.08645 cplx_x(291) -> enzyme_HPPK_rev  (cytosol)

2168. cplxForm_x(292)
   protein_Cre06.g275050 -> cplx_x(292)  (cytosol)

2169. enzymeForm_THFGLUH_cplx_x(292)
   1.4945 cplx_x(292) -> enzyme_THFGLUH  (cytosol)

2170. enzymeForm_THFGLUH_rev_cplx_x(292)
   1.4945 cplx_x(292) -> enzyme_THFGLUH_rev  (cytosol)

2171. cplxForm_x(294)
   protein_Cre02.g147650 -> cplx_x(294)  (cytosol)

2172. enzymeForm_MPAKI_cplx_x(294)
   1.3622 cplx_x(294) -> enzyme_MPAKI  (cytosol)

2173. enzymeForm_MPAKI_rev_cplx_x(294)
   1.3622 cplx_x(294) -> enzyme_MPAKI_rev  (cytosol)

2174. cplxForm_x(295)
   protein_Cre03.g144707 -> cplx_x(295)  (cytosol)

2175. enzymeForm_MPPM_cplx_x(295)
   0.957404 cplx_x(295) -> enzyme_MPPM  (cytosol)

2176. enzymeForm_MPPM_rev_cplx_x(295)
   0.957404 cplx_x(295) -> enzyme_MPPM_rev  (cytosol)

2177. cplxForm_x(296)
   protein_Cre14.g626900 -> cplx_x(296)  (cytosol)

2178. enzymeForm_MPPM_cplx_x(296)
   2.02261 cplx_x(296) -> enzyme_MPPM  (cytosol)

2179. enzymeForm_MPPM_rev_cplx_x(296)
   2.02261 cplx_x(296) -> enzyme_MPPM_rev  (cytosol)

2180. cplxForm_x(300)
   protein_Cre01.g032700 -> cplx_x(300)  (cytosol)

2181. enzymeForm_AM6PT_cplx_x(300)
   1.51083 cplx_x(300) -> enzyme_AM6PT  (cytosol)

2182. enzymeForm_AM6PT_rev_cplx_x(300)
   1.51083 cplx_x(300) -> enzyme_AM6PT_rev  (cytosol)

2183. enzymeForm_GLUKA_cplx_x(300)
   1.51083 cplx_x(300) -> enzyme_GLUKA  (cytosol)

2184. enzymeForm_GLUKA_rev_cplx_x(300)
   1.51083 cplx_x(300) -> enzyme_GLUKA_rev  (cytosol)

2185. enzymeForm_GLUKB_cplx_x(300)
   1.51083 cplx_x(300) -> enzyme_GLUKB  (cytosol)

2186. enzymeForm_GLUKB_rev_cplx_x(300)
   1.51083 cplx_x(300) -> enzyme_GLUKB_rev  (cytosol)

2187. enzymeForm_ABFPT_cplx_x(300)
   1.51083 cplx_x(300) -> enzyme_ABFPT  (cytosol)

2188. enzymeForm_ABFPT_rev_cplx_x(300)
   1.51083 cplx_x(300) -> enzyme_ABFPT_rev  (cytosol)

2189. cplxForm_x(301)
   protein_Cre02.g117500 -> cplx_x(301)  (cytosol)

2190. enzymeForm_AM6PT_cplx_x(301)
   1.03841 cplx_x(301) -> enzyme_AM6PT  (cytosol)

2191. enzymeForm_AM6PT_rev_cplx_x(301)
   1.03841 cplx_x(301) -> enzyme_AM6PT_rev  (cytosol)

2192. enzymeForm_GLUKA_cplx_x(301)
   1.03841 cplx_x(301) -> enzyme_GLUKA  (cytosol)

2193. enzymeForm_GLUKA_rev_cplx_x(301)
   1.03841 cplx_x(301) -> enzyme_GLUKA_rev  (cytosol)

2194. enzymeForm_GLUKB_cplx_x(301)
   1.03841 cplx_x(301) -> enzyme_GLUKB  (cytosol)

2195. enzymeForm_GLUKB_rev_cplx_x(301)
   1.03841 cplx_x(301) -> enzyme_GLUKB_rev  (cytosol)

2196. enzymeForm_ABFPT_cplx_x(301)
   1.03841 cplx_x(301) -> enzyme_ABFPT  (cytosol)

2197. enzymeForm_ABFPT_rev_cplx_x(301)
   1.03841 cplx_x(301) -> enzyme_ABFPT_rev  (cytosol)

2198. cplxForm_x(302)
   protein_Cre07.g338451 -> cplx_x(302)  (cytosol)

2199. enzymeForm_BFBP_cplx_x(302)
   1.46998 cplx_x(302) -> enzyme_BFBP  (cytosol)

2200. enzymeForm_BFBP_rev_cplx_x(302)
   1.46998 cplx_x(302) -> enzyme_BFBP_rev  (cytosol)

2201. cplxForm_x(303)
   protein_Cre17.g699600 -> cplx_x(303)  (cytosol)

2202. enzymeForm_BFBP_cplx_x(303)
   1.62552 cplx_x(303) -> enzyme_BFBP  (cytosol)

2203. enzymeForm_BFBP_rev_cplx_x(303)
   1.62552 cplx_x(303) -> enzyme_BFBP_rev  (cytosol)

2204. cplxForm_x(305)
   protein_Cre16.g652150 -> cplx_x(305)  (cytosol)

2205. enzymeForm_FBPPH_cplx_x(305)
   0.727854 cplx_x(305) -> enzyme_FBPPH  (cytosol)

2206. enzymeForm_FBPPH_rev_cplx_x(305)
   0.727854 cplx_x(305) -> enzyme_FBPPH_rev  (cytosol)

2207. enzymeForm_PFK26_cplx_x(305)
   0.727854 cplx_x(305) -> enzyme_PFK26  (cytosol)

2208. enzymeForm_PFK26_rev_cplx_x(305)
   0.727854 cplx_x(305) -> enzyme_PFK26_rev  (cytosol)

2209. cplxForm_x(306)
   protein_Cre16.g672800 -> cplx_x(306)  (cytosol)

2210. enzymeForm_GAMPG_cplx_x(306)
   1.54618 cplx_x(306) -> enzyme_GAMPG  (cytosol)

2211. enzymeForm_GAMPG_rev_cplx_x(306)
   1.54618 cplx_x(306) -> enzyme_GAMPG_rev  (cytosol)

2212. cplxForm_x(307)
   protein_Cre16.g691888 -> cplx_x(307)  (cytosol)

2213. enzymeForm_PFK26_cplx_x(307)
   0.953904 cplx_x(307) -> enzyme_PFK26  (cytosol)

2214. enzymeForm_PFK26_rev_cplx_x(307)
   0.953904 cplx_x(307) -> enzyme_PFK26_rev  (cytosol)

2215. cplxForm_x(308)
   protein_Cre04.g214502 -> cplx_x(308)  (cytosol)

2216. enzymeForm_UG4E_cplx_x(308)
   1.56534 cplx_x(308) -> enzyme_UG4E  (cytosol)

2217. enzymeForm_UG4E_rev_cplx_x(308)
   1.56534 cplx_x(308) -> enzyme_UG4E_rev  (cytosol)

2218. cplxForm_x(312)
   protein_Cre17.g732300 -> cplx_x(312)  (cytosol)

2219. enzymeForm_GALK_cplx_x(312)
   1.20958 cplx_x(312) -> enzyme_GALK  (cytosol)

2220. enzymeForm_GALK_rev_cplx_x(312)
   1.20958 cplx_x(312) -> enzyme_GALK_rev  (cytosol)

2221. cplxForm_x(311)
   protein_Cre02.g107600 -> cplx_x(311)  (cytosol)

2222. enzymeForm_GALK_cplx_x(311)
   1.53067 cplx_x(311) -> enzyme_GALK  (cytosol)

2223. enzymeForm_GALK_rev_cplx_x(311)
   1.53067 cplx_x(311) -> enzyme_GALK_rev  (cytosol)

2224. enzymeForm_GLCURK_cplx_x(311)
   1.53067 cplx_x(311) -> enzyme_GLCURK  (cytosol)

2225. enzymeForm_GLCURK_rev_cplx_x(311)
   1.53067 cplx_x(311) -> enzyme_GLCURK_rev  (cytosol)

2226. cplxForm_x(313)
   protein_Cre06.g278252 -> cplx_x(313)  (cytosol)

2227. enzymeForm_GALO_cplx_x(313)
   0.664401 cplx_x(313) -> enzyme_GALO  (cytosol)

2228. enzymeForm_GALO_rev_cplx_x(313)
   0.664401 cplx_x(313) -> enzyme_GALO_rev  (cytosol)